ecModel (SysBioChalmers/EnzymeConstrained_humanModels): Acylglycerides metabolism
Organism: Homo sapiens
78 reactions and 20 genes.

1. (arm)
   chylomicron -> pmet_HMR_0001  (extracellular)
   Genes: MGLL or ABHD12 or ABHD6 or GPIHBP1

2. (No1)
   pmet_HMR_0001 + 0.00024582 prot_Q99685 -> chylomicron remnant + 77243 TAG-chylomicron pool  (extracellular)
   Genes: MGLL

3. (No2)
   pmet_HMR_0001 + 0.00024582 prot_Q8N2K0 -> chylomicron remnant + 77243 TAG-chylomicron pool  (extracellular)
   Genes: ABHD12

4. (No3)
   pmet_HMR_0001 + 0.00024582 prot_Q9BV23 -> chylomicron remnant + 77243 TAG-chylomicron pool  (extracellular)
   Genes: ABHD6

5. (No4)
   pmet_HMR_0001 + 0.00024582 prot_Q8IV16 -> chylomicron remnant + 77243 TAG-chylomicron pool  (extracellular)
   Genes: GPIHBP1

6. (arm)
   1,2-diacylglycerol-chylomicron pool + H2O -> pmet_HMR_0003  (extracellular)
   Genes: DAGLB or CEL or PNPLA2 or PNLIPRP2

7. (No1)
   pmet_HMR_0003 + 4.2735e-08 prot_Q8NCG7 -> 1-acylglycerol-chylomicron pool + fatty acid-chylomicron pool  (extracellular)
   Genes: DAGLB

8. (No2)
   pmet_HMR_0003 + 3.1095e-08 prot_Q96AD5 -> 1-acylglycerol-chylomicron pool + fatty acid-chylomicron pool  (extracellular)
   Genes: PNPLA2

9. (No3)
   pmet_HMR_0003 + 3.1095e-08 prot_P54317 -> 1-acylglycerol-chylomicron pool + fatty acid-chylomicron pool  (extracellular)
   Genes: PNLIPRP2

10. (arm)
   1-acylglycerol-chylomicron pool + H2O -> pmet_HMR_0005  (cytosol)
   Genes: MGLL or ABHD12 or ABHD6

11. (No1)
   0.00024582 prot_Q99685 [extracellular] + pmet_HMR_0005 [cytosol] -> fatty acid-LD-TG1 pool [cytosol] + glycerol [cytosol]
   Genes: MGLL

12. (No2)
   0.00024582 prot_Q8N2K0 [extracellular] + pmet_HMR_0005 [cytosol] -> fatty acid-LD-TG1 pool [cytosol] + glycerol [cytosol]
   Genes: ABHD12

13. (No3)
   0.00024582 prot_Q9BV23 [extracellular] + pmet_HMR_0005 [cytosol] -> fatty acid-LD-TG1 pool [cytosol] + glycerol [cytosol]
   Genes: ABHD6

14. (No1)
   FAD [mitochondria] + sn-glycerol-3-phosphate [mitochondria] + 8.3417e-06 prot_P43304 [extracellular] -> DHAP [mitochondria] + FADH2 [mitochondria]
   Genes: GPD2

15. (arm)
   1,2-diacylglycerol-LD-PI pool + H2O -> pmet_HMR_0668  (cytosol)
   Genes: DAGLB or CEL or PNPLA2 or PNLIPRP2

16. (No1)
   4.2735e-08 prot_Q8NCG7 [extracellular] + pmet_HMR_0668 [cytosol] -> 1-acylglycerol-LD-PI pool [cytosol] + fatty acid-LD-PI pool [cytosol]
   Genes: DAGLB

17. (arm)
   1-acylglycerol-LD-PI pool + H2O -> pmet_HMR_0683  (cytosol)
   Genes: MGLL or ABHD12 or ABHD6

18. (No1)
   0.00024582 prot_Q99685 [extracellular] + pmet_HMR_0683 [cytosol] -> fatty acid-LD-PI pool [cytosol] + glycerol [cytosol]
   Genes: MGLL

19. (No2)
   0.00024582 prot_Q8N2K0 [extracellular] + pmet_HMR_0683 [cytosol] -> fatty acid-LD-PI pool [cytosol] + glycerol [cytosol]
   Genes: ABHD12

20. (No3)
   0.00024582 prot_Q9BV23 [extracellular] + pmet_HMR_0683 [cytosol] -> fatty acid-LD-PI pool [cytosol] + glycerol [cytosol]
   Genes: ABHD6

21. (No2)
   3.1095e-08 prot_Q96AD5 [extracellular] + pmet_HMR_0668 [cytosol] -> 1-acylglycerol-LD-PI pool [cytosol] + fatty acid-LD-PI pool [cytosol]
   Genes: PNPLA2

22. (No3)
   3.1095e-08 prot_P54317 [extracellular] + pmet_HMR_0668 [cytosol] -> 1-acylglycerol-LD-PI pool [cytosol] + fatty acid-LD-PI pool [cytosol]
   Genes: PNLIPRP2

23. (arm)
   1,2-diacylglycerol-LD-PC pool + H2O -> pmet_HMR_0669  (cytosol)
   Genes: DAGLB or CEL or PNPLA2 or PNLIPRP2

24. (No1)
   4.2735e-08 prot_Q8NCG7 [extracellular] + pmet_HMR_0669 [cytosol] -> 1-acylglycerol-LD-PC pool [cytosol] + fatty acid-LD-PC pool [cytosol]
   Genes: DAGLB

25. (arm)
   1-acylglycerol-LD-PC pool + H2O -> pmet_HMR_0680  (cytosol)
   Genes: MGLL or ABHD12 or ABHD6

26. (No1)
   0.00024582 prot_Q99685 [extracellular] + pmet_HMR_0680 [cytosol] -> fatty acid-LD-PC pool [cytosol] + glycerol [cytosol]
   Genes: MGLL

27. (No2)
   0.00024582 prot_Q8N2K0 [extracellular] + pmet_HMR_0680 [cytosol] -> fatty acid-LD-PC pool [cytosol] + glycerol [cytosol]
   Genes: ABHD12

28. (No3)
   0.00024582 prot_Q9BV23 [extracellular] + pmet_HMR_0680 [cytosol] -> fatty acid-LD-PC pool [cytosol] + glycerol [cytosol]
   Genes: ABHD6

29. (No2)
   3.1095e-08 prot_Q96AD5 [extracellular] + pmet_HMR_0669 [cytosol] -> 1-acylglycerol-LD-PC pool [cytosol] + fatty acid-LD-PC pool [cytosol]
   Genes: PNPLA2

30. (No3)
   3.1095e-08 prot_P54317 [extracellular] + pmet_HMR_0669 [cytosol] -> 1-acylglycerol-LD-PC pool [cytosol] + fatty acid-LD-PC pool [cytosol]
   Genes: PNLIPRP2

31. (arm)
   1,2-diacylglycerol-LD-PE pool + H2O -> pmet_HMR_0670  (cytosol)
   Genes: DAGLB or CEL or PNPLA2 or PNLIPRP2

32. (No1)
   4.2735e-08 prot_Q8NCG7 [extracellular] + pmet_HMR_0670 [cytosol] -> 1-acylglycerol-LD-PE pool [cytosol] + fatty acid-LD-PE pool [cytosol]
   Genes: DAGLB

33. (arm)
   1-acylglycerol-LD-PE pool + H2O -> pmet_HMR_0681  (cytosol)
   Genes: MGLL or ABHD12 or ABHD6

34. (No1)
   0.00024582 prot_Q99685 [extracellular] + pmet_HMR_0681 [cytosol] -> fatty acid-LD-PE pool [cytosol] + glycerol [cytosol]
   Genes: MGLL

35. (No2)
   0.00024582 prot_Q8N2K0 [extracellular] + pmet_HMR_0681 [cytosol] -> fatty acid-LD-PE pool [cytosol] + glycerol [cytosol]
   Genes: ABHD12

36. (No3)
   0.00024582 prot_Q9BV23 [extracellular] + pmet_HMR_0681 [cytosol] -> fatty acid-LD-PE pool [cytosol] + glycerol [cytosol]
   Genes: ABHD6

37. (No2)
   3.1095e-08 prot_Q96AD5 [extracellular] + pmet_HMR_0670 [cytosol] -> 1-acylglycerol-LD-PE pool [cytosol] + fatty acid-LD-PE pool [cytosol]
   Genes: PNPLA2

38. (No3)
   3.1095e-08 prot_P54317 [extracellular] + pmet_HMR_0670 [cytosol] -> 1-acylglycerol-LD-PE pool [cytosol] + fatty acid-LD-PE pool [cytosol]
   Genes: PNLIPRP2

39. (arm)
   1,2-diacylglycerol-LD-PS pool + H2O -> pmet_HMR_0671  (cytosol)
   Genes: DAGLB or CEL or PNPLA2 or PNLIPRP2

40. (No1)
   4.2735e-08 prot_Q8NCG7 [extracellular] + pmet_HMR_0671 [cytosol] -> 1-acylglycerol-LD-PS pool [cytosol] + fatty acid-LD-PS pool [cytosol]
   Genes: DAGLB

41. (arm)
   1-acylglycerol-LD-PS pool + H2O -> pmet_HMR_0682  (cytosol)
   Genes: MGLL or ABHD12 or ABHD6

42. (No1)
   0.00024582 prot_Q99685 [extracellular] + pmet_HMR_0682 [cytosol] -> fatty acid-LD-PS pool [cytosol] + glycerol [cytosol]
   Genes: MGLL

43. (No2)
   0.00024582 prot_Q8N2K0 [extracellular] + pmet_HMR_0682 [cytosol] -> fatty acid-LD-PS pool [cytosol] + glycerol [cytosol]
   Genes: ABHD12

44. (No3)
   0.00024582 prot_Q9BV23 [extracellular] + pmet_HMR_0682 [cytosol] -> fatty acid-LD-PS pool [cytosol] + glycerol [cytosol]
   Genes: ABHD6

45. (No2)
   3.1095e-08 prot_Q96AD5 [extracellular] + pmet_HMR_0671 [cytosol] -> 1-acylglycerol-LD-PS pool [cytosol] + fatty acid-LD-PS pool [cytosol]
   Genes: PNPLA2

46. (No3)
   3.1095e-08 prot_P54317 [extracellular] + pmet_HMR_0671 [cytosol] -> 1-acylglycerol-LD-PS pool [cytosol] + fatty acid-LD-PS pool [cytosol]
   Genes: PNLIPRP2

47. (arm)
   1,2-diacylglycerol-LD-SM pool + H2O -> pmet_HMR_0672  (cytosol)
   Genes: DAGLB or CEL or PNPLA2 or PNLIPRP2

48. (No1)
   4.2735e-08 prot_Q8NCG7 [extracellular] + pmet_HMR_0672 [cytosol] -> 1-acylglycerol-LD-SM pool [cytosol] + fatty acid-LD-SM pool [cytosol]
   Genes: DAGLB

49. (arm)
   1-acylglycerol-LD-SM pool + H2O -> pmet_HMR_0684  (cytosol)
   Genes: MGLL or ABHD12 or ABHD6

50. (No1)
   0.00024582 prot_Q99685 [extracellular] + pmet_HMR_0684 [cytosol] -> fatty acid-LD-SM pool [cytosol] + glycerol [cytosol]
   Genes: MGLL

51. (No2)
   0.00024582 prot_Q8N2K0 [extracellular] + pmet_HMR_0684 [cytosol] -> fatty acid-LD-SM pool [cytosol] + glycerol [cytosol]
   Genes: ABHD12

52. (No3)
   0.00024582 prot_Q9BV23 [extracellular] + pmet_HMR_0684 [cytosol] -> fatty acid-LD-SM pool [cytosol] + glycerol [cytosol]
   Genes: ABHD6

53. (No2)
   3.1095e-08 prot_Q96AD5 [extracellular] + pmet_HMR_0672 [cytosol] -> 1-acylglycerol-LD-SM pool [cytosol] + fatty acid-LD-SM pool [cytosol]
   Genes: PNPLA2

54. (No3)
   3.1095e-08 prot_P54317 [extracellular] + pmet_HMR_0672 [cytosol] -> 1-acylglycerol-LD-SM pool [cytosol] + fatty acid-LD-SM pool [cytosol]
   Genes: PNLIPRP2

55. (No1)
   acyl-CoA-LD-TG2 pool [cytosol] + DHAP [cytosol] + 0.08813 prot_O15228 [extracellular] -> acylglycerone-phosphate [cytosol] + CoA [cytosol]
   Genes: GNPAT

56. (arm)
   1,2-diacylglycerol-LD-TAG pool + ATP -> pmet_HMR_0604  (cytosol)
   Genes: DGKG or DGKA or DGKD or DGKH or DGKB or DGKQ or DGKZ or DGKE or DGKK

57. (No1)
   pmet_HMR_0604 [cytosol] + 1.2077e-05 prot_P49619 [extracellular] -> ADP [cytosol] + H+ [cytosol] + phosphatidate-LD-TAG pool [cytosol]
   Genes: DGKG

58. (No2)
   pmet_HMR_0604 [cytosol] + 1.2077e-05 prot_P23743 [extracellular] -> ADP [cytosol] + H+ [cytosol] + phosphatidate-LD-TAG pool [cytosol]
   Genes: DGKA

59. (No3)
   pmet_HMR_0604 [cytosol] + 1.2077e-05 prot_Q16760 [extracellular] -> ADP [cytosol] + H+ [cytosol] + phosphatidate-LD-TAG pool [cytosol]
   Genes: DGKD

60. (No4)
   pmet_HMR_0604 [cytosol] + 1.2077e-05 prot_Q86XP1 [extracellular] -> ADP [cytosol] + H+ [cytosol] + phosphatidate-LD-TAG pool [cytosol]
   Genes: DGKH

61. (No5)
   pmet_HMR_0604 [cytosol] + 1.2077e-05 prot_Q9Y6T7 [extracellular] -> ADP [cytosol] + H+ [cytosol] + phosphatidate-LD-TAG pool [cytosol]
   Genes: DGKB

62. (No6)
   pmet_HMR_0604 [cytosol] + 1.2077e-05 prot_P52824 [extracellular] -> ADP [cytosol] + H+ [cytosol] + phosphatidate-LD-TAG pool [cytosol]
   Genes: DGKQ

63. (No7)
   pmet_HMR_0604 [cytosol] + 1.2077e-05 prot_Q13574 [extracellular] -> ADP [cytosol] + H+ [cytosol] + phosphatidate-LD-TAG pool [cytosol]
   Genes: DGKZ

64. (No8)
   pmet_HMR_0604 [cytosol] + 1.2077e-05 prot_P52429 [extracellular] -> ADP [cytosol] + H+ [cytosol] + phosphatidate-LD-TAG pool [cytosol]
   Genes: DGKE

65. (No9)
   pmet_HMR_0604 [cytosol] + 1.2077e-05 prot_Q5KSL6 [extracellular] -> ADP [cytosol] + H+ [cytosol] + phosphatidate-LD-TAG pool [cytosol]
   Genes: DGKK

66. (No1)
   1,2-diacylglycerol-LD-TAG pool [cytosol] + acyl-CoA-LD-TG3 pool [cytosol] + 0.031746 prot_O75907 [extracellular] -> CoA [cytosol] + TAG-LD pool [cytosol]
   Genes: DGAT1

67. (arm)
   H2O + TAG-LD pool -> pmet_HMR_0665  (cytosol)
   Genes: DAGLB or CEL or PNPLA2 or PNLIPRP2

68. (No1)
   4.2735e-08 prot_Q8NCG7 [extracellular] + pmet_HMR_0665 [cytosol] -> 1,2-diacylglycerol-LD-TAG pool [cytosol] + fatty acid-LD-TG3 pool [cytosol]
   Genes: DAGLB

69. (arm)
   1,2-diacylglycerol-LD-TAG pool + H2O -> pmet_HMR_0667  (cytosol)
   Genes: DAGLB or CEL or PNPLA2 or PNLIPRP2

70. (No1)
   4.2735e-08 prot_Q8NCG7 [extracellular] + pmet_HMR_0667 [cytosol] -> 1-acylglycerol-LD-TG1 pool [cytosol] + fatty acid-LD-TG2 pool [cytosol]
   Genes: DAGLB

71. (arm)
   1-acylglycerol-LD-TG1 pool + H2O -> pmet_HMR_0679  (cytosol)
   Genes: MGLL or ABHD12 or ABHD6

72. (No1)
   0.00024582 prot_Q99685 [extracellular] + pmet_HMR_0679 [cytosol] -> fatty acid-LD-TG1 pool [cytosol] + glycerol [cytosol]
   Genes: MGLL

73. (No2)
   0.00024582 prot_Q8N2K0 [extracellular] + pmet_HMR_0679 [cytosol] -> fatty acid-LD-TG1 pool [cytosol] + glycerol [cytosol]
   Genes: ABHD12

74. (No3)
   0.00024582 prot_Q9BV23 [extracellular] + pmet_HMR_0679 [cytosol] -> fatty acid-LD-TG1 pool [cytosol] + glycerol [cytosol]
   Genes: ABHD6

75. (No2)
   3.1095e-08 prot_Q96AD5 [extracellular] + pmet_HMR_0667 [cytosol] -> 1-acylglycerol-LD-TG1 pool [cytosol] + fatty acid-LD-TG2 pool [cytosol]
   Genes: PNPLA2

76. (No3)
   3.1095e-08 prot_P54317 [extracellular] + pmet_HMR_0667 [cytosol] -> 1-acylglycerol-LD-TG1 pool [cytosol] + fatty acid-LD-TG2 pool [cytosol]
   Genes: PNLIPRP2

77. (No2)
   3.1095e-08 prot_Q96AD5 [extracellular] + pmet_HMR_0665 [cytosol] -> 1,2-diacylglycerol-LD-TAG pool [cytosol] + fatty acid-LD-TG3 pool [cytosol]
   Genes: PNPLA2

78. (No3)
   3.1095e-08 prot_P54317 [extracellular] + pmet_HMR_0665 [cytosol] -> 1,2-diacylglycerol-LD-TAG pool [cytosol] + fatty acid-LD-TG3 pool [cytosol]
   Genes: PNLIPRP2